Pathway: RNA degradation - Promicromonospora sp. MS192
KEGG pathway proz03018
Organism: Promicromonospora sp. MS192 (Prokaryotes > Bacteria > Actinomycetota > Promicromonospora)
Projected from a reference pathway through KEGG orthologs, so not all of it need apply to this organism.
Only part of this genome's gene assignments is listed here.
Class: Genetic Information Processing > Folding, sorting and degradation

The correct processing, quality control and turnover of cellular RNA molecules are critical to many aspects in the expression of genetic information. In eukaryotes, two major pathways of mRNA decay exist and both pathways are initiated by poly(A) shortening of the mRNA. In the 5' to 3' pathway, this is followed by decapping which then permits the 5' to 3' exonucleolytic degradation of transcripts. In the 3' to 5' pathway, the exosome, a large multisubunit complex, plays a key role. The exosome exists in archaeal cells, too. In bacteria, endoribonuclease E, a key enzyme involved in RNA decay and processing, organizes a protein complex called degradosome. RNase E or R interacts with the phosphate-dependent exoribonuclease polynucleotide phosphorylase, DEAD-box helicases, and additional factors in the RNA-degrading complex.

Genes:
  eno (ACO229_25230): enolase 1/2/3 [K01689; EC 4.2.1.11]
  rho (ACO229_26165): transcription termination factor Rho [K03628]
  dnaK (ACO229_23140): molecular chaperone DnaK [K04043]
  groL (ACO229_24210): chaperonin GroEL [K04077; EC 5.6.1.7]
